1950268.0 (lanl/friendlyNets): Reactions with no subsystem
Organism: Caryophanales bacterium UBA3789
159 reactions and 114 genes.

reaction | equation | compartment | EC | gene rule | PMID
rxn13783_c0: DNA replication | => DNA replication | cytosol | - | (MCI7213610.1 and MCI7213512.1 and MCI7213293.1 and MCI7213212.1 and MCI7213516.1 and MCI7212646.1 and MCI7213517.1 and MCI7212705.1 and MCI7212952.1) or MCI7213620.1 or MCI7213748.1 | -
bio1: biomass | 0.00280616 Ubiquinone-8 + 0.00280616 Heme + 0.0250106 Peptidoglycan polymer (n subunits) + 0.00280616 Menaquinone 8 + 0.00280616 Siroheme + 0.0311453 phosphatidylethanolamine dioctadecanoyl + 0.0311453 Phosphatidylglycerol dioctadecanoyl + 0.00280616 Sulfate + 0.00280616 Mn2+ + 0.00280616 Zn2+ + 0.00280616 Pyridoxal phosphate + 0.00280616 ACP + 0.246697 L-Arginine + 0.00280616 GSH + 0.00280616 Co2+ + 0.0250106 core oligosaccharide lipid A + 0.00280616 2-Demethylmenaquinone 8 + 0.241799 L-Isoleucine + 0.00280616 5-Methyltetrahydrofolate + 0.00280616 Ca2+ + 0.0311453 Stearoylcardiolipin (B. subtilis) + 0.00280616 Cl- + 0.352233 L-Valine + 0.0472019 L-Tryptophan + 0.00280616 TPP + 0.285438 L-Lysine + 0.00280616 Calomide + 0.00280616 Tetrahydrofolate + 0.00280616 Fe2+ + 0.00280616 Riboflavin + 0.00280616 NAD + 40.1102 ATP + 0.219088 L-Glutamate + 0.0908319 UTP + 0.00280616 FMN + 0.00280616 Spermidine + 0.00280616 CoA + 0.427934 L-Alanine + DNA replication + 0.211073 L-Threonine + 0.00280616 10-Formyltetrahydrofolate + 0.00280616 BIOT + 0.00280616 S-Adenosyl-L-methionine + 0.0157642 TTP + Protein biosynthesis + 0.135407 GTP + 0.375389 L-Leucine + 0.00280616 Cu2+ + 0.200831 L-Aspartate + 0.184355 L-Proline + 0.0841036 CTP + 0.219088 L-Glutamine + 0.00280616 NADP + 0.50987 Glycine + 0.154519 L-Phenylalanine + RNA transcription + 0.00280616 Putrescine + 0.0162769 dCTP + 0.200831 L-Asparagine + 0.127801 L-Methionine + 0.00280616 UDP-N-acetylglucosamine + 0.0157642 dATP + 0.0250106 Bactoprenyl diphosphate + 0.120677 L-Tyrosine + 0.0162769 dGTP + 0.00280616 fe3 + 0.0761465 L-Cysteine + 0.0792636 L-Histidine + 35.5403 H2O + 0.00280616 FAD + 0.179456 L-Serine + 0.00280616 K+ + 0.00280616 Mg => 0.00280616 apo-ACP + Biomass + 0.00280616 Dimethylbenzimidazole + 0.0250106 Peptidoglycan polymer (n-1 subunits) + 0.00280616 Cobinamide + 40 ADP + 40 H+ + 0.4846 PPi + 39.9972 Phosphate | cytosol | - | - | -
rxn10199_c0: Peptidoglycan subunit synthesis | Undecaprenyl-diphospho-N-acetylmuramoyl--N-acetylglucosamine-L-ala-D-glu-meso-2-6-diaminopimeloyl-D-ala-D-ala + Peptidoglycan polymer (n-1 subunits) => Bactoprenyl diphosphate + Peptidoglycan polymer (n subunits) | cytosol | - | - | -
rxn12637_c0: aminopeptidase | gly-asp-L + H2O <=> Glycine + L-Aspartate | cytosol | 3.4.13.18 | MCI7213382.1 or MCI7213848.1 | -
rxn12846_c0: Gly-Phe aminopeptidase | Gly-Phe + H2O <=> L-Phenylalanine + Glycine | cytosol | 3.4.11.2 | MCI7213382.1 or MCI7213848.1 | -
rxn12641_c0: aminopeptidase | H2O + L-alanylglycine <=> L-Alanine + Glycine | cytosol | 3.4.13.18 | MCI7213382.1 or MCI7213848.1 | -
rxn12847_c0: Gly-Try aminopeptidase | Gly-Tyr + H2O <=> L-Tyrosine + Glycine | cytosol | 3.4.11.2 | MCI7213382.1 or MCI7213848.1 | -
rxn12646_c0: aminopeptidase | Gly-Gln + H2O <=> Glycine + L-Glutamine | cytosol | 3.4.13.18 | MCI7213382.1 or MCI7213848.1 | -
rxn12844_c0: Gly-Cys aminopeptidase | Gly-Cys + H2O <=> L-Cysteine + Glycine | cytosol | 3.4.11.2 | MCI7213382.1 or MCI7213848.1 | -
rxn12634_c0: methionyl aminopeptidase | gly-glu-L + H2O <=> L-Glutamate + Glycine | cytosol | - | MCI7213382.1 or MCI7213848.1 | -
rxn12640_c0: methionyl aminopeptidase | H2O + ala-L-glu-L <=> L-Glutamate + L-Alanine | cytosol | - | MCI7213382.1 or MCI7213848.1 | -
rxn12644_c0: methionyl aminopeptidase | H2O + ala-L-Thr-L <=> L-Threonine + L-Alanine | cytosol | - | MCI7213382.1 or MCI7213848.1 | -
rxn12639_c0: aminopeptidase | Ala-Gln + H2O <=> L-Alanine + L-Glutamine | cytosol | 3.4.13.18 | MCI7213382.1 or MCI7213848.1 | -
rxn12633_c0: aminopeptidase | H2O + ala-L-asp-L <=> L-Alanine + L-Aspartate | cytosol | 3.4.13.18 | MCI7213382.1 or MCI7213848.1 | -
rxn12642_c0: aminopeptidase | Ala-His + H2O <=> L-Histidine + L-Alanine | cytosol | 3.4.13.18 | MCI7213382.1 or MCI7213848.1 | -
rxn12636_c0: methionyl aminopeptidase | met-L-ala-L + H2O + H+ <=> L-Alanine + L-Methionine | cytosol | - | MCI7213382.1 or MCI7213848.1 | -
rxn11251_c0: UDP-N-acetylmuramate-alanine ligase | ATP + L-Alanine + UDP-MurNAc => UDP-N-acetylmuramoyl-L-alanine + H2O + ADP + Phosphate | cytosol | - | - | -
rxn12635_c0: aminopeptidase | H2O + Gly-Met <=> Glycine + L-Methionine | cytosol | 3.4.13.18 | MCI7213382.1 or MCI7213848.1 | -
rxn12845_c0: Gly-Leu aminopeptidase | Gly-Leu + H2O <=> Glycine + L-Leucine | cytosol | 3.4.11.2 | MCI7213382.1 or MCI7213848.1 | -
rxn12645_c0: methionyl aminopeptidase | H2O + gly-asn-L <=> L-Asparagine + Glycine | cytosol | - | MCI7213382.1 or MCI7213848.1 | -
rxn08807_c0: Lysophospholipase L1 (2-acylglycerophosphoethanolamine, n-C16:1) (periplasm) | 1-Acyl-sn-glycero-3-phosphoethanolamine hexadec-9-enoyl + H2O <=> Glycerophosphoethanolamine + hexadecenoate + H+ | cytosol | 3.1.1.5 | MCI7212604.1 | -
rxn08838_c0: Lysophospholipase L2 (2-acylglycerophosphoethanolamine, n-C12:0) | 2-Acyl-sn-glycero-3-phosphoethanolamine dodecanoyl + H2O <=> H+ + Glycerophosphoethanolamine + ddca | cytosol | 3.1.1.5 | MCI7212604.1 | -
rxn08809_c0: Lysophospholipase L1 (2-acylglycerophosphoethanolamine, n-C18:1) (periplasm) | L-2-Lysophosphatidylethanolamine + H2O <=> H+ + Glycerophosphoethanolamine + octadecenoate | cytosol | 3.1.1.5 | MCI7212604.1 | -
rxn08841_c0: Lysophospholipase L2 (2-acylglycerophosphoethanolamine, n-C16:0) | 2-Acyl-sn-glycero-3-phosphoethanolamine (n-C16:0) + H2O <=> Palmitate + H+ + Glycerophosphoethanolamine | cytosol | 3.1.1.5 | MCI7212604.1 | -
rxn08799_c0: Lysophospholipase L1 (2-acylglycerophosphotidate, n-C16:0) (periplasm) | 1-hexadecanoyl-sn-glycerol 3-phosphate + H2O <=> 2 H+ + Glycerol-3-phosphate + Palmitate | cytosol | 3.1.1.5 | MCI7212604.1 | -
rxn10262_c0: isopentadecanoyl-CDPdiacylglycerol:sn-glycerol-3-phosphate 3-phosphatidyltransferase | Glycerol-3-phosphate + CDP-1,2-diisopentadecanoylglycerol <=> Diisopentadecanoylphosphatidylglycerophosphate + CMP | cytosol | 2.7.8.5 | MCI7212934.1 | -
rxn08817_c0: Lysophospholipase L2 (2-acylglycerophosphotidate, n-C12:0) | 2-dodecanoyl-sn-glycerol 3-phosphate + H2O <=> ddca + 2 H+ + Glycerol-3-phosphate | cytosol | 3.1.1.5 | MCI7212604.1 | -
rxn08796_c0: Lysophospholipase L1 (2-acylglycerophosphotidate, n-C12:0) (periplasm) | 1-dodecanoyl-sn-glycerol 3-phosphate + H2O <=> H+ + Glycerol-3-phosphate + ddca | cytosol | 3.1.1.5 | MCI7212604.1 | -
rxn08823_c0: Lysophospholipase L2 (2-acylglycerophosphotidate, n-C18:1) | 2-octadec-11-enoyl-sn-glycerol 3-phosphate + H2O <=> octadecenoate + 2 H+ + Glycerol-3-phosphate | cytosol | 3.1.1.5 | MCI7212604.1 | -
rxn08802_c0: Lysophospholipase L1 (2-acylglycerophosphotidate, n-C18:1) (periplasm) | 1-octadec-11-enoyl-sn-glycerol 3-phosphate + H2O <=> 2 H+ + Glycerol-3-phosphate + octadecenoate | cytosol | 3.1.1.5 | MCI7212604.1 | -
rxn10263_c0: anteisopentadecanoyl-CDPdiacylglycerol:sn-glycerol-3-phosphate 3-phosphatidyltransferase | CDP-1,2-dianteisopentadecanoylglycerol + Glycerol-3-phosphate <=> Dianteisopentadecanoylphosphatidylglycerophosphate + CMP | cytosol | 2.7.8.5 | MCI7212934.1 | -
rxn09111_c0: Phosphatidylglycerol synthase (n-C16:0) | CDP-1,2-dihexadecanoylglycerol + Glycerol-3-phosphate <=> Phosphatidylglycerophosphate dihexadecanoyl + CMP | cytosol | 2.7.8.5 | MCI7212934.1 | -
rxn09114_c0: Phosphatidylglycerol synthase (n-C18:1) | CDP-1,2-dioctadec-11-enoylglycerol + Glycerol-3-phosphate <=> Phosphatidylglycerophosphate dioctadec-11-enoyl + CMP | cytosol | 2.7.8.5 | MCI7212934.1 | -
rxn08822_c0: Lysophospholipase L2 (2-acylglycerophosphotidate, n-C18:0) | 2-octadecanoyl-sn-glycerol 3-phosphate + H2O <=> ocdca + 2 H+ + Glycerol-3-phosphate | cytosol | 3.1.1.5 | MCI7212604.1 | -
rxn08801_c0: Lysophospholipase L1 (2-acylglycerophosphotidate, n-C18:0) (periplasm) | 1-octadecanoyl-sn-glycerol 3-phosphate + H2O <=> H+ + Glycerol-3-phosphate + ocdca | cytosol | 3.1.1.5 | MCI7212604.1 | -
rxn10264_c0: isohexadecanoyl-CDPdiacylglycerol:sn-glycerol-3-phosphate 3-phosphatidyltransferase | Glycerol-3-phosphate + CDP-1,2-diisohexadecanoylglycerol <=> Diisohexadecanoylphosphatidylglycerophosphate + CMP | cytosol | 2.7.8.5 | MCI7212934.1 | -
rxn08821_c0: Lysophospholipase L2 (2-acylglycerophosphotidate, n-C16:1) | 2-hexadec-9-enoyl-sn-glycerol 3-phosphate + H2O <=> 2 H+ + Glycerol-3-phosphate + hexadecenoate | cytosol | 3.1.1.5 | MCI7212604.1 | -
rxn09113_c0: Phosphatidylglycerol synthase (n-C18:0) | Glycerol-3-phosphate + CDP-1,2-dioctadecanoylglycerol <=> Phosphatidylglycerophosphate dioctadecanoyl + CMP | cytosol | 2.7.8.5 | MCI7212934.1 | -
rxn09106_c0: phosphatidylglycerol phosphate phosphatase (n-C18:0) | H2O + Phosphatidylglycerophosphate dioctadecanoyl => Phosphate + H+ + Phosphatidylglycerol dioctadecanoyl | cytosol | 3.1.3.27 | - | -
rxn10336_c0: stearoyl-cardiolipin synthase | 2 Phosphatidylglycerol dioctadecanoyl => Glycerol + Stearoylcardiolipin (B. subtilis) | cytosol | - | - | -
rxn08820_c0: Lysophospholipase L2 (2-acylglycerophosphotidate, n-C16:0) | 2-hexadecanoyl-sn-glycerol 3-phosphate + H2O <=> 2 H+ + Glycerol-3-phosphate + Palmitate | cytosol | 3.1.1.5 | MCI7212604.1 | -
rxn09110_c0: Phosphatidylglycerol synthase (n-C14:1) | Glycerol-3-phosphate + CDP-1,2-ditetradec-7-enoylglycerol <=> Phosphatidylglycerophosphate ditetradec-7-enoyl + CMP | cytosol | 2.7.8.5 | MCI7212934.1 | -
rxn08818_c0: Lysophospholipase L2 (2-acylglycerophosphotidate, n-C14:0) | 2-tetradecanoyl-sn-glycerol 3-phosphate + H2O <=> 2 H+ + Glycerol-3-phosphate + Myristic acid | cytosol | 3.1.1.5 | MCI7212604.1 | -
rxn08668_c0: Glycerophosphodiester phosphodiesterase (Glycerophosphoserine) | Glycerophosphoserine + H2O <=> L-Serine + H+ + Glycerol-3-phosphate | cytosol | 3.1.4.46 | MCI7212847.1 or MCI7213674.1 | -
rxn09210_c0: Phosphatidylserine syntase (n-C18:0) | L-Serine + CDP-1,2-dioctadecanoylglycerol => CMP + 2 H+ + phosphatidylserine dioctadecanoyl | cytosol | 2.7.8.8 | - | -
rxn09202_c0: Phosphatidylserine decarboxylase (n-C18:0) | phosphatidylserine dioctadecanoyl + 2 H+ => CO2 + phosphatidylethanolamine dioctadecanoyl | cytosol | 4.1.1.65 | - | -
rxn10260_c0: anteisoheptadecanoyl-CDPdiacylglycerol:sn-glycerol-3-phosphate 3-phosphatidyltransferase | Glycerol-3-phosphate + CDP-1,2-dianteisoheptadecanoylglycerol <=> Dianteisoheptadecanoylphosphatidylglycerophosphate + CMP | cytosol | 2.7.8.5 | MCI7212934.1 | -
rxn09109_c0: Phosphatidylglycerol synthase (n-C14:0) | CDP-1,2-ditetradecanoylglycerol + Glycerol-3-phosphate <=> Phosphatidylglycerophosphate ditetradecanoyl + CMP | cytosol | 2.7.8.5 | MCI7212934.1 | -
rxn10259_c0: isoheptadecanoyl-CDPdiacylglycerol:sn-glycerol-3-phosphate 3-phosphatidyltransferase | CDP-1,2-diisoheptadecanoylglycerol + Glycerol-3-phosphate <=> Diisoheptadecanoylphosphatidylglycerophosphate + CMP | cytosol | 2.7.8.5 | MCI7212934.1 | -
rxn08800_c0: Lysophospholipase L1 (2-acylglycerophosphotidate, n-C16:1) (periplasm) | 1-hexadec-9-enoyl-sn-glycerol 3-phosphate + H2O <=> 2 H+ + Glycerol-3-phosphate + hexadecenoate | cytosol | 3.1.1.5 | MCI7212604.1 | -
rxn10261_c0: isotetradecanoyl-CDPdiacylglycerol:sn-glycerol-3-phosphate 3-phosphatidyltransferase | Glycerol-3-phosphate + CDP-1,2-diisotetradecanoylglycerol <=> Diisotetradecanoylphosphatidylglycerophosphate + CMP | cytosol | 2.7.8.5 | MCI7212934.1 | -
rxn08797_c0: Lysophospholipase L1 (2-acylglycerophosphotidate, n-C14:0) (periplasm) | 1-tetradecanoyl-sn-glycerol 3-phosphate + H2O <=> H+ + Glycerol-3-phosphate + Myristic acid | cytosol | 3.1.1.5 | MCI7212604.1 | -
rxn09108_c0: Phosphatidylglycerol synthase (n-C12:0) | Glycerol-3-phosphate + CDP-1,2-didodecanoylglycerol <=> Phosphatidylglycerophosphate didodecanoyl + CMP | cytosol | 2.7.8.5 | MCI7212934.1 | -
rxn09112_c0: Phosphatidylglycerol synthase (n-C16:1) | Glycerol-3-phosphate + CDP-1,2-dihexadec-9-enoylglycerol <=> Phosphatidylglycerophosphate dihexadec-9-enoyl + CMP | cytosol | 2.7.8.5 | MCI7212934.1 | -
rxn08839_c0: Lysophospholipase L2 (2-acylglycerophosphoethanolamine, n-C14:0) | 2-Acyl-sn-glycero-3-phosphoethanolamine tetradecanoyl + H2O <=> Myristic acid + H+ + Glycerophosphoethanolamine | cytosol | 3.1.1.5 | MCI7212604.1 | -
rxn08844_c0: Lysophospholipase L2 (2-acylglycerophosphoethanolamine, n-C18:1) | 2-Acyl-sn-glycero-3-phosphoethanolamine octadec-11-enoyl + H2O <=> H+ + Glycerophosphoethanolamine + octadecenoate | cytosol | 3.1.1.5 | MCI7212604.1 | -
rxn08843_c0: Lysophospholipase L2 (2-acylglycerophosphoethanolamine, n-C18:0) | 2-Acyl-sn-glycero-3-phosphoethanolamine (n-C18:0) + H2O <=> H+ + Glycerophosphoethanolamine + ocdca | cytosol | 3.1.1.5 | MCI7212604.1 | -
rxn08804_c0: Lysophospholipase L1 (2-acylglycerophosphoethanolamine, n-C14:0) (periplasm) | 1-Acyl-sn-glycero-3-phosphoethanolamine tetradecanoyl + H2O <=> H+ + Glycerophosphoethanolamine + Myristic acid | cytosol | 3.1.1.5 | MCI7212604.1 | -
rxn08803_c0: Lysophospholipase L1 (2-acylglycerophosphoethanolamine, n-C12:0) (periplasm) | 1-Acyl-sn-glycero-3-phosphoethanolamine dodecanoyl + H2O <=> H+ + Glycerophosphoethanolamine + ddca | cytosol | 3.1.1.5 | MCI7212604.1 | -
rxn08806_c0: Lysophospholipase L1 (2-acylglycerophosphoethanolamine, n-C16:0) (periplasm) | 1-Acyl-sn-glycero-3-phosphoethanolamine hexadecanoyl + H2O <=> H+ + Palmitate + Glycerophosphoethanolamine | cytosol | 3.1.1.5 | MCI7212604.1 | -
rxn08813_c0: Lysophospholipase L1 (2-acylglycerophosphoglycerol, n-C16:0) (periplasm) | 1-Acyl-sn-glycero-3-phosphoglycerol hexadecanoyl + H2O <=> H+ + Palmitate + Glycerophosphoglycerol | cytosol | 3.1.1.5 | MCI7212604.1 | -
rxn08848_c0: Lysophospholipase L2 (2-acylglycerophosphoglycerol, n-C16:0) | 2-Acyl-sn-glycero-3-phosphoglycerol hexadecanoyl + H2O <=> H+ + Palmitate + Glycerophosphoglycerol | cytosol | 3.1.1.5 | MCI7212604.1 | -
rxn08669_c0: Glycerophosphodiester phosphodiesterase (Glycerophosphoglycerol) | Glycerophosphoglycerol + H2O => Glycerol + H+ + Glycerol-3-phosphate | cytosol | 3.1.4.46 | MCI7212847.1 or MCI7213674.1 | -
rxn08814_c0: Lysophospholipase L1 (2-acylglycerophosphoglycerol, n-C16:1) (periplasm) | 1-Acyl-sn-glycero-3-phosphoglycerol hexadec-9-enoyl + H2O <=> H+ + Glycerophosphoglycerol + hexadecenoate | cytosol | 3.1.1.5 | MCI7212604.1 | -
rxn08845_c0: Lysophospholipase L2 (2-acylglycerophosphoglycerol, n-C12:0) | 2-Acyl-sn-glycero-3-phosphoglycerol dodecanoyl + H2O <=> H+ + ddca + Glycerophosphoglycerol | cytosol | 3.1.1.5 | MCI7212604.1 | -
rxn08810_c0: Lysophospholipase L1 (2-acylglycerophosphoglycerol, n-C12:0) (periplasm) | 1-Acyl-sn-glycero-3-phosphoglycerol dodecanoyl + H2O <=> H+ + ddca + Glycerophosphoglycerol | cytosol | 3.1.1.5 | MCI7212604.1 | -
rxn08020_c0: laurate-[acyl-carrier-protein] ligase | ATP + ddca + ACP => Dodecanoyl-ACP + PPi + AMP + H+ | cytosol | 6.2.1.20 | - | -
rxn08815_c0: Lysophospholipase L1 (2-acylglycerophosphoglycerol, n-C18:0) (periplasm) | 1-Acyl-sn-glycero-3-phosphoglycerol octadecanoyl + H2O <=> H+ + ocdca + Glycerophosphoglycerol | cytosol | 3.1.1.5 | MCI7212604.1 | -
rxn08850_c0: Lysophospholipase L2 (2-acylglycerophosphoglycerol, n-C18:0) | 2-Acyl-sn-glycero-3-phosphoglycerol octadecanoyl + H2O <=> H+ + ocdca + Glycerophosphoglycerol | cytosol | 3.1.1.5 | MCI7212604.1 | -
rxn08812_c0: Lysophospholipase L1 (2-acylglycerophosphoglycerol, n-C14:1) (periplasm) | 1-Acyl-sn-glycero-3-phosphoglycerol tetradec-7-enoyl + H2O <=> H+ + Glycerophosphoglycerol + tetradecenoate | cytosol | 3.1.1.5 | MCI7212604.1 | -
rxn08846_c0: Lysophospholipase L2 (2-acylglycerophosphoglycerol, n-C14:0) | 2-Acyl-sn-glycero-3-phosphoglycerol tetradecanoyl + H2O <=> H+ + Glycerophosphoglycerol + Myristic acid | cytosol | 3.1.1.5 | MCI7212604.1 | -
rxn08851_c0: Lysophospholipase L2 (2-acylglycerophosphoglycerol, n-C18:1) | 2-Acyl-sn-glycero-3-phosphoglycerol octadec-11-enoyl + H2O <=> H+ + Glycerophosphoglycerol + octadecenoate | cytosol | 3.1.1.5 | MCI7212604.1 | -
rxn08811_c0: Lysophospholipase L1 (2-acylglycerophosphoglycerol, n-C14:0) (periplasm) | 1-Acyl-sn-glycero-3-phosphoglycerol tetradecanoyl + H2O <=> H+ + Glycerophosphoglycerol + Myristic acid | cytosol | 3.1.1.5 | MCI7212604.1 | -
rxn08816_c0: Lysophospholipase L1 (2-acylglycerophosphoglycerol, n-C18:1) (periplasm) | 1-Acyl-sn-glycero-3-phosphoglycerol octadec-11-enoyl + H2O <=> H+ + Glycerophosphoglycerol + octadecenoate | cytosol | 3.1.1.5 | MCI7212604.1 | -
rxn08849_c0: Lysophospholipase L2 (2-acylglycerophosphoglycerol, n-C16:1) | 2-Acyl-sn-glycero-3-phosphoglycerol hexadec-9-enoyl + H2O <=> H+ + Glycerophosphoglycerol + hexadecenoate | cytosol | 3.1.1.5 | MCI7212604.1 | -
rxn08842_c0: Lysophospholipase L2 (2-acylglycerophosphoethanolamine, n-C16:1) | 2-Acyl-sn-glycero-3-phosphoethanolamine hexadec-9-enoyl + H2O <=> H+ + Glycerophosphoethanolamine + hexadecenoate | cytosol | 3.1.1.5 | MCI7212604.1 | -
rxn08805_c0: Lysophospholipase L1 (2-acylglycerophosphoethanolamine, n-C14:1) (periplasm) | 1-Acyl-sn-glycero-3-phosphoethanolamine tetradec-7-enoyl + H2O <=> H+ + Glycerophosphoethanolamine + tetradecenoate | cytosol | 3.1.1.5 | MCI7212604.1 | -
rxn08014_c0: myristate-[acyl-carrier-protein] ligase | ATP + Myristic acid + ACP => PPi + AMP + H+ + Myristoyl-ACP | cytosol | 6.2.1.20 | - | -
rxn13850_c0: Myristoyl-[acyl-carrier protein] synthase | NAD + Myristoyl-ACP => Tetradecenoyl-ACP + NADH + 2 H+ | cytosol | - | - | -
rxn13846_c0: (3R)-3-Hydroxypalmitoyl-[acyl-carrier-protein] hydro-lyase | H2O + Tetradecenoyl-ACP => HMA | cytosol | - | - | -
rxn10225_c0: isohexadecanoyl-phosphatidate cytidylyltransferase | CTP + 1,2-diisohexadecanoyl-sn-glycerol 3-phosphate => CDP-1,2-diisohexadecanoylglycerol + PPi + H+ | cytosol | 2.7.7.41 | MCI7213617.1 | -
rxn00816_c0: Lactose galactohydrolase | LACT + H2O <=> D-Glucose + Galactose | cytosol | 3.2.1.108, 3.2.1.23 | MCI7213410.1 or MCI7213383.1 | -
rxn08934_c0: Maltodextrin glucosidase (maltopentaose) | Maltopentaose + H2O <=> Maltotetraose + D-Glucose | cytosol | - | MCI7212727.1 | -
rxn08935_c0: Maltodextrin glucosidase (maltohexaose) | H2O + Maltohexaose <=> D-Glucose + Maltopentaose | cytosol | - | MCI7212727.1 | -
rxn08933_c0: Maltodextrin glucosidase (maltotetraose) | H2O + Maltotetraose <=> D-Glucose + Amylotriose | cytosol | - | MCI7213243.1 or MCI7213098.1 | -
rxn08936_c0: Maltodextrin glucosidase (maltoheptaose) | Maltoheptaose + H2O <=> D-Glucose + Maltohexaose | cytosol | - | MCI7213243.1 or MCI7213098.1 | -
rxn08129_c0: Amylomaltase (maltohexaose) | Maltose + Maltohexaose <=> D-Glucose + Maltoheptaose | cytosol | 2.4.1.25 | MCI7212845.1 | -
rxn08942_c0: Maltodextrin phosphorylase (maltohexaose) | Phosphate + Maltohexaose <=> Glucose-1-phosphate + Maltopentaose | cytosol | - | MCI7213887.1 | -
rxn08941_c0: Maltodextrin phosphorylase (maltopentaose) | Phosphate + Maltopentaose <=> Glucose-1-phosphate + Maltotetraose | cytosol | - | MCI7213887.1 | -
rxn05740_c0: 1,4-alpha-glucan-branching enzyme | Phosphate + Glycogen <=> Glucose-1-phosphate + glycogen(n-1) | cytosol | - | MCI7213887.1 | -
rxn08615_c0: glycogen synthase (ADPGlc) | glycogen(n-1) + ADPglucose <=> Glycogen + ADP | cytosol | 2.4.1.21 | MCI7212990.1 | -
rxn08308_c0: CDP-diacylglycerol synthetase (n-C14:1) | 1,2-ditetradec-7-enoyl-sn-glycerol 3-phosphate + CTP => CDP-1,2-ditetradec-7-enoylglycerol + PPi + H+ | cytosol | 2.7.7.41 | MCI7213617.1 | -
rxn06672_c0: biotin-carboxyl-carrier-protein:carbon-dioxide ligase (ADP-forming) | H2CO3 + Holo-[carboxylase] + ATP => Carboxybiotin-carboxyl-carrier protein + ADP + Phosphate + H+ | cytosol | 6.3.4.14 | MCI7212747.1 | -
rxn03264_c0: ATP:L-selenomethione S-adenosyltransferase | Selenomethionine + H2O + ATP => Se-Adenosylselenomethionine + Phosphate + PPi + H+ | cytosol | 2.5.1.6 | MCI7213468.1 | -
rxn12638_c0: methionyl aminopeptidase | gly-pro-L + H2O => L-Proline + Glycine | cytosol | - | MCI7213382.1 or MCI7213848.1 | -
rxn10222_c0: isotetradecanoyl-phosphatidate cytidylyltransferase | 1,2-diisotetradecanoyl-sn-glycerol 3-phosphate + CTP => CDP-1,2-diisotetradecanoylglycerol + PPi + H+ | cytosol | 2.7.7.41 | MCI7213617.1 | -
rxn03406_c0: Undecaprenyl-diphospho-N-acetylmuramoyl-(N-acetylglucosamine)- | Undecaprenyl-diphospho-N-acetylmuramoyl-(N-acetylglucosamine)-L-alanyl-D-glutamyl-L-lysyl-D-alanyl-D-alanine + ATP + NH3 => Undecaprenyl-diphospho-N-acetylmuramoyl-(N-acetylglucosamine)-L-alanyl-D-glutaminyl-L-lysyl-D-alanyl-D-alanine + ADP + Phosphate + H+ | cytosol | 6.3.1.2 | MCI7213750.1 | -
rxn09562_c0: guanylate kinase (GMP:dATP) | H+ + dATP + GMP <=> GDP + dADP | cytosol | - | MCI7212647.1 | -
rxn01259_c0: Isomaltose 6-alpha-D-glucanohydrolase | Brachiose + H2O => 2 D-Glucose | cytosol | 3.2.1.10 | MCI7213243.1 or MCI7213098.1 | -
rxn13784_c0: RNA transcription | => RNA transcription | cytosol | - | (MCI7213879.1 or MCI7213878.1 or MCI7213801.1) and MCI7213728.1 and (MCI7213637.1 or MCI7213636.1) and MCI7213843.1 and (MCI7213879.1 or MCI7213878.1 or MCI7213801.1) and MCI7212898.1 | -
rxn08798_c0: Lysophospholipase L1 (2-acylglycerophosphotidate, n-C14:1) (periplasm) | 1-tetradec-7-enoyl-sn-glycerol 3-phosphate + H2O => tetradecenoate + 2 H+ + Glycerol-3-phosphate | cytosol | 3.1.1.5 | MCI7212604.1 | -
rxn08306_c0: CDP-diacylglycerol synthetase (n-C12:0) | 1,2-didodecanoyl-sn-glycerol 3-phosphate + CTP => CDP-1,2-didodecanoylglycerol + PPi + H+ | cytosol | 2.7.7.41 | MCI7213617.1 | -
rxn05735_c0: aldehyde dehydrogenase (aminoacetaldehyde, NAD) | Aminoacetaldehyde + H2O + NAD => NADH + Glycine + 2 H+ | cytosol | - | MCI7212986.1 or MCI7212652.1 | -
rxn12643_c0: aminopeptidase | Ala-Leu + H2O => L-Leucine + L-Alanine | cytosol | 3.4.13.18 | MCI7213382.1 or MCI7213848.1 | -
rxn13782_c0: Protein biosynthesis | => Protein biosynthesis | cytosol | - | MCI7213796.1 or MCI7213799.1 or (MCI7213631.1 and MCI7213295.1 and MCI7213369.1 and MCI7213292.1 and MCI7213723.1 and MCI7213798.1 and MCI7213864.1 and MCI7212926.1 and MCI7213853.1 and MCI7212973.1 and MCI7213856.1 and MCI7213145.1 and MCI7213150.1 and MCI7213845.1 and MCI7213322.1 and MCI7213822.1 and MCI7212971.1 and MCI7213863.1 and MCI7213868.1 and MCI7212608.1 and MCI7213321.1 and MCI7213867.1 and MCI7213442.1 and MCI7213153.1 and MCI7213859.1 and MCI7212607.1 and MCI7213511.1 and MCI7213283.1 and MCI7212798.1 and MCI7213865.1 and MCI7213857.1 and (MCI7212738.1 or MCI7213768.1) and MCI7213851.1 and MCI7213604.1 and MCI7213866.1 and MCI7212989.1 and MCI7213714.1 and MCI7213181.1 and MCI7213861.1 and MCI7212886.1 and MCI7213603.1 and MCI7213797.1 and MCI7213854.1 and (MCI7213005.1 or MCI7212619.1) and MCI7213855.1 and MCI7213846.1 and MCI7212632.1 and MCI7212884.1 and MCI7213881.1 and MCI7213852.1 and MCI7213842.1 and MCI7213643.1 and MCI7213370.1 and MCI7212993.1 and MCI7212631.1 and MCI7213089.1 and MCI7213844.1 and MCI7213862.1 and MCI7213519.1 and MCI7213858.1) or MCI7213493.1 | -
rxn05734_c0: aldehyde dehydrogenase (glyoxylate, NAD) | Glyoxalate + H2O + NAD <=> Oxalate + NADH + 2 H+ | cytosol | - | MCI7212986.1 or MCI7212652.1 | -
rxn08310_c0: CDP-diacylglycerol synthetase (n-C16:1) | 1,2-dihexadec-9-enoyl-sn-glycerol 3-phosphate + CTP => CDP-1,2-dihexadec-9-enoylglycerol + PPi + H+ | cytosol | 2.7.7.41 | MCI7213617.1 | -
rxn10224_c0: anteisopentadecanoyl-phosphatidate cytidylyltransferase | 1,2-dianteisopentadecanoyl-sn-glycerol 3-phosphate + CTP => PPi + H+ + CDP-1,2-dianteisopentadecanoylglycerol | cytosol | 2.7.7.41 | MCI7213617.1 | -
rxn08847_c0: Lysophospholipase L2 (2-acylglycerophosphoglycerol, n-C14:1) | 2-Acyl-sn-glycero-3-phosphoglycerol tetradec-7-enoyl + H2O => H+ + Glycerophosphoglycerol + tetradecenoate | cytosol | 3.1.1.5 | MCI7212604.1 | -
rxn08380_c0: 1-Deoxy-D-xylulose kinase | 1-Deoxy-D-xylulose + ATP => ADP + H+ + 1-deoxy-D-xylulose5-phosphate | cytosol | 2.7.1.- | MCI7213500.1 | -
rxn09989_c0: Maltodextrin glucosidase (dextrin) | Dextrin + 5 H2O => 6 D-Glucose | cytosol | - | MCI7213243.1 or MCI7213098.1 | -
rxn00547_c0: ATP:D-fructose 6-phosphotransferase | D-Fructose + ATP => ADP + H+ + D-fructose-6-phosphate | cytosol | 2.7.1.1, 2.7.1.4 | MCI7212765.1 | -
rxn00559_c0: D-mannose-6-phosphate aldose-ketose-isomerase | D-mannose-6-phosphate <=> D-fructose-6-phosphate | cytosol | 5.3.1.8 | MCI7212962.1 or MCI7213110.1 | -
rxn00558_c0: D-glucose-6-phosphate aldose-ketose-isomerase | D-glucose-6-phosphate <=> D-fructose-6-phosphate | cytosol | 5.3.1.9 | MCI7213160.1 | -
rxn10221_c0: anteisoheptadecanoyl-phosphatidate cytidylyltransferase | 1,2-dianteisoheptadecanoyl-sn-glycerol 3-phosphate + CTP => CDP-1,2-dianteisoheptadecanoylglycerol + PPi + H+ | cytosol | 2.7.7.41 | MCI7213617.1 | -
rxn08840_c0: Lysophospholipase L2 (2-acylglycerophosphoethanolamine, n-C14:1) | 2-Acyl-sn-glycero-3-phosphoethanolamine tetradec-7-enoyl + H2O => H+ + Glycerophosphoethanolamine + tetradecenoate | cytosol | 3.1.1.5 | MCI7212604.1 | -
rxn08312_c0: CDP-diacylglycerol synthetase (n-C18:1) | 1,2-dioctadec-11-enoyl-sn-glycerol 3-phosphate + CTP => PPi + H+ + CDP-1,2-dioctadec-11-enoylglycerol | cytosol | 2.7.7.41 | MCI7213617.1 | -
rxn08309_c0: CDP-diacylglycerol synthetase (n-C16:0) | 1,2-dihexadecanoyl-sn-glycerol 3-phosphate + CTP => PPi + H+ + CDP-1,2-dihexadecanoylglycerol | cytosol | 2.7.7.41 | MCI7213617.1 | -
rxn08808_c0: Lysophospholipase L1 (2-acylglycerophosphoethanolamine, n-C18:0) (periplasm) | H2O + H+ + L-2-Lysophosphatidylethanolamine => Glycerophosphoethanolamine + ocdca | cytosol | 3.1.1.5 | MCI7212604.1 | -
rxn10223_c0: isopentadecanoyl-phosphatidate cytidylyltransferase | 1,2-diisopentadecanoyl-sn-glycerol 3-phosphate + CTP => PPi + H+ + CDP-1,2-diisopentadecanoylglycerol | cytosol | 2.7.7.41 | MCI7213617.1 | -
rxn08819_c0: Lysophospholipase L2 (2-acylglycerophosphotidate, n-C14:1) | 2-tetradec-7-enoyl-sn-glycerol 3-phosphate + H2O => 2 H+ + Glycerol-3-phosphate + tetradecenoate | cytosol | 3.1.1.5 | MCI7212604.1 | -
rxn03409_c0: Undecaprenyl-diphospho-N-acetylmuramoyl-(N-acetylglucosamine)- | Undecaprenyl-diphospho-N-acetylmuramoyl--N-acetylglucosamine-L-ala-D-glu-meso-2-6-diaminopimeloyl-D-ala-D-ala + ATP + NH3 => Undecaprenyl-diphospho-N-acetylmuramoyl-(N-acetylglucosamine)-L-alanyl-D-glutaminyl-meso-2,6-diaminopimeloyl-D-alanyl-D-alanine + ADP + Phosphate + H+ | cytosol | 6.3.1.2 | MCI7213750.1 | -
rxn10052_c0: adenylate kinase (Inorganic triphosphate) | Triphosphate + AMP <=> ADP + PPi | cytosol | - | MCI7213849.1 | -
rxn10220_c0: isoheptadecanoyl-phosphatidate cytidylyltransferase | 1,2-diisoheptadecanoyl-sn-glycerol 3-phosphate + CTP => PPi + H+ + CDP-1,2-diisoheptadecanoylglycerol | cytosol | 2.7.7.41 | MCI7213617.1 | -
rxn08307_c0: CDP-diacylglycerol synthetase (n-C14:0) | 1,2-ditetradecanoyl-sn-glycerol 3-phosphate + CTP => PPi + H+ + CDP-1,2-ditetradecanoylglycerol | cytosol | 2.7.7.41 | MCI7213617.1 | -
rxn04132_c0: rxn04132 | 5-Hydroxyisourate + H2O => CO2 + H+ + (R)-Allantoin | cytosol | - | - | -
rxn04133_c0: rxn04133 | H2O + 5-Hydroxyisourate => Allantoin + CO2 + H+ | cytosol | - | - | -
rxn23589_c0: RXN-13329 | NH3 + Glyoxalate => Iminoglycine + H2O | cytosol | - | - | -
rxn12008_c0: rxn12008 | all-trans-Heptaprenyl diphosphate + Isopentenyldiphosphate => Farnesylfarnesylgeraniol + PPi + H+ | cytosol | 2.5.1.- | - | -
rxn02898_c0: O-Succinylbenzoyl-CoA 1,4-dihydroxy-2-naphthoate-lyase | Succinylbenzoyl-CoA => CoA + 1-4-Dihydroxy-2-naphthoate | cytosol | 4.1.3.36 | - | -
rxn05293_c0: 2C-methyl-D-erythritol 2,4 cyclodiphosphate dehydratase | NADH + H+ + 2-C-methyl-D-erythritol2-4-cyclodiphosphate => H2O + NAD + 1-Hydroxy-2-methyl-2-butenyl 4-diphosphate | cytosol | - | - | -
rxn08708_c0: LPS heptose kinase I (LPS core synthesis) | heptosyl-heptosyl-kdo2-lipidA + ATP => phospho-heptosyl-heptosyl-kdo2-lipidA + ADP + 4 H+ | cytosol | - | - | -
rxn08712_c0: heptosyltransferase III (LPS core synthesis) | ADP-L-glycero-D-manno-heptose + phospho-heptosyl-heptosyl-kdo2-lipidA => ADP + heptosyl-phospho-heptosyl-heptosyl-kdo2-lipidA | cytosol | - | - | -
rxn08709_c0: LPS heptose kinase II (LPS core synthesis) | heptosyl-phospho-heptosyl-heptosyl-kdo2-lipidA + ATP => phospho-heptosyl-phospho-heptosyl-heptosyl-kdo2-lipidA + ADP + H+ | cytosol | - | - | -
rxn08954_c0: 3-deoxy-D-manno-octulosonic acid transferase III (LPS core biosynthesis) | CMP-KDO + phospho-heptosyl-phospho-heptosyl-heptosyl-kdo2-lipidA => CMP + H+ + kdo-phospho-heptosyl-phospho-heptosyl-heptosyl-kdo2-lipidA | cytosol | - | - | -
rxn09225_c0: rhamnosyltransferase I (LPS core biosynthesis) | dTDP-rhamnose + kdo-phospho-heptosyl-phospho-heptosyl-heptosyl-kdo2-lipidA + 4 H+ => inner core oligosaccharide lipid A + dTDP | cytosol | - | - | -
rxn08618_c0: glucosyltransferase I (LPS core synthesis) | UDP-glucose + inner core oligosaccharide lipid A => UDP + 4 H+ + glucosyl-inner core oligosaccharide lipid A | cytosol | - | - | -
rxn08583_c0: galactosyltransferase I (LPS core synthesis) | glucosyl-inner core oligosaccharide lipid A + UDP-glucose => galactosyl-glucosyl-inner core oligosaccharide lipid A + UDP | cytosol | - | - | -
rxn08619_c0: glucosyltransferase II (LPS core synthesis) | UDP-glucose + galactosyl-glucosyl-inner core oligosaccharide lipid A => UDP + glucosyl-galactosyl-glucosyl-inner core oligosaccharide lipid A | cytosol | - | - | -
rxn08620_c0: glucosyltransferase III (LPS core synthesis) | glucosyl-galactosyl-glucosyl-inner core oligosaccharide lipid A + UDP-glucose => UDP + glucosyl-glucosyl-galactosyl-glucosyl-inner core oligosaccharide lipid A | cytosol | - | - | -
rxn08713_c0: heptosyltransferase IV (LPS core synthesis) | glucosyl-glucosyl-galactosyl-glucosyl-inner core oligosaccharide lipid A + ADP-L-glycero-D-manno-heptose => ADP + core oligosaccharide lipid A | cytosol | - | - | -
rxn13647_c0: nitrite Reductase (Ubiquinole-8, periplasm) | Nitrite + 3 Ubiquinol-8 + 2 H+ => 2 H2O + NH3 + 3 Ubiquinone-8 | cytosol | - | - | -
rxn12868_c0: Biotin synthase | H2S + Dethiobiotin + H2O + ATP + 2 NAD => 2 NADH + PPi + AMP + 3 H+ + BIOT | cytosol | - | - | -
rxn08528_c0: fumarate reductase | Fumarate + 2-Demethylmenaquinol 8 => Succinate + 2-Demethylmenaquinone 8 | cytosol | 1.3.99.1 | - | -
rxn08299_c0: diacylglycerol kinase (n-C18:0) | 1,2-Diacyl-sn-glycerol dioctadecanoyl + ATP => ADP + 1,2-dioctadecanoyl-sn-glycerol 3-phosphate | cytosol | 2.7.1.107 | - | -
rxn08311_c0: CDP-diacylglycerol synthetase (n-C18:0) | 1,2-dioctadecanoyl-sn-glycerol 3-phosphate + CTP => CDP-1,2-dioctadecanoylglycerol + PPi + H+ | cytosol | 2.7.7.41 | MCI7213617.1 | -
rxn00137_c0: Adenosine 3',5'-bisphosphate 3'-phosphohydrolase | Adenosine 3-5-bisphosphate + H2O => Phosphate + AMP | cytosol | 3.1.3.7 | - | -
rxn00066_c0: NADH:hydrogen-peroxide oxidoreductase | NADH + H2O2 + H+ => 2 H2O + NAD | cytosol | 1.11.1.1 | - | -
rxn11941_c0: rxn11941 | 13(1)-Oxo-Mg-protoporphyrin IX 13-monomethyl ester + NADH + H+ => 13(1)-Hydroxy-Mg-protoporphyrin IX 13-monomethyl ester + NAD | cytosol | - | - | -
rxn15550_c0: trehalose 6-phosphate:phosphate b-D-glucosyltransferase | Phosphate + Trehalose 6-phosphate => 6-O-phosphonato-alpha-D-glucopyranose + beta-D-Glucose 1-phosphate | cytosol | 2.4.1.216 | - | -
rxn15072_c0: D-glucose-6-phosphate:NADP+ 1-oxidoreductase | NADP + 6-O-phosphonato-alpha-D-glucopyranose => NADPH + H+ + 6-phospho-D-glucono-1-5-lactone | cytosol | 1.1.1.49 | - | -
rxn11285_c0: uridine phosphorylase | Phosphate + Deoxyuridine => Uracil + Ribose 1-phosphate | cytosol | - | - | -
rxn10095_c0: 4-amino-2-methyl-5-phosphomethylpyrimidine synthetase | H2O + AIR => 2 Formate + 4 H+ + 4-Amino-5-phosphomethyl-2-methylpyrimidine | cytosol | - | - | -
rxn30917_c0: RXN-7678 | NADP + Chlorophyll b => NADPH + O2 + 7(1)-Hydroxychlorophyll a | cytosol | - | - | -
rxn00460_c0: UTP:pyruvate 2-O-phosphotransferase | UTP + Pyruvate => UDP + Phosphoenolpyruvate + H+ | cytosol | 2.7.1.40 | MCI7213555.1 or MCI7213818.1 | -
rxn05938_c0: pyruvate ferredoxin oxidoreductase | Reducedferredoxin + CO2 + Acetyl-CoA + H+ <=> Oxidizedferredoxin + CoA + Pyruvate | cytosol | 1.2.7.1 | MCI7213342.1 | -
rxn00411_c0: CTP:pyruvate 2-O-phosphotransferase | Pyruvate + CTP => Phosphoenolpyruvate + H+ + CDP | cytosol | 2.7.1.40 | MCI7213555.1 or MCI7213818.1 | -
rxn11274_c0: pyruvate carboxylase | H2O + ATP + CO2 + Pyruvate => ADP + Phosphate + Oxaloacetate + 2 H+ | cytosol | - | - | -
rxn05902_c0: sulphite reductase | 3 H2O + H2S + 3 Oxidizedferredoxin => 6 H+ + Sulfite + 3 Reducedferredoxin | cytosol | 1.8.7.1 | - | -

Genes: MCI7213610.1, MCI7213512.1, MCI7213293.1, MCI7213212.1, MCI7213516.1, MCI7212646.1, MCI7213517.1, MCI7212705.1, MCI7212952.1, MCI7213620.1, MCI7213748.1, MCI7212727.1, MCI7213382.1, MCI7213848.1, MCI7212604.1, MCI7212934.1, MCI7213617.1, MCI7213410.1, MCI7213383.1, MCI7213887.1, MCI7212847.1, MCI7213674.1, MCI7212747.1, MCI7213555.1, MCI7213818.1, MCI7213468.1, MCI7213342.1, MCI7213750.1, MCI7212647.1, MCI7213243.1, MCI7213098.1, MCI7213879.1, MCI7213878.1, MCI7213801.1, MCI7213728.1, MCI7213637.1, MCI7213636.1, MCI7213843.1, MCI7212898.1, MCI7212990.1, MCI7212986.1, MCI7212652.1, MCI7213796.1, MCI7213799.1, MCI7213631.1, MCI7213295.1, MCI7213369.1, MCI7213292.1, MCI7213723.1, MCI7213798.1, MCI7213864.1, MCI7212926.1, MCI7213853.1, MCI7212973.1, MCI7213856.1, MCI7213145.1, MCI7213150.1, MCI7213845.1, MCI7213322.1, MCI7213822.1, MCI7212971.1, MCI7213863.1, MCI7213868.1, MCI7212608.1, MCI7213321.1, MCI7213867.1, MCI7213442.1, MCI7213153.1, MCI7213859.1, MCI7212607.1, MCI7213511.1, MCI7213283.1, MCI7212798.1, MCI7213865.1, MCI7213857.1, MCI7212738.1, MCI7213768.1, MCI7213851.1, MCI7213604.1, MCI7213866.1, MCI7212989.1, MCI7213714.1, MCI7213181.1, MCI7213861.1, MCI7212886.1, MCI7213603.1, MCI7213797.1, MCI7213854.1, MCI7213005.1, MCI7212619.1, MCI7213855.1, MCI7213846.1, MCI7212632.1, MCI7212884.1, MCI7213881.1, MCI7213852.1, MCI7213842.1, MCI7213643.1, MCI7213370.1, MCI7212993.1, MCI7212631.1, MCI7213089.1, MCI7213844.1, MCI7213862.1, MCI7213519.1, MCI7213858.1, MCI7213493.1, MCI7213500.1, MCI7212765.1, MCI7212962.1, MCI7213110.1, MCI7213160.1, MCI7213849.1, MCI7212845.1